Generated by homology with MetaCyc database (JunGeng/Microbiota-D3): inosine-5'-phosphate biosynthesis III
Organism: Bifidobacterium longum NCC2705
4 reactions and 4 genes.

1. inosine monophosphate cyclohydrolase;IMP cyclohydrolase (IMPCYCLOHYDROLASE-RXN), EC 3.5.4.10
   IMP + H2O <-> 5-formamido-1-(5-phospho-D-ribosyl)-imidazole-4-carboxamide  (system)
   Genes: NP_695916.1
   Rhea 18448; KEGG R01127

2. N5-carboxyaminoimidazole ribonucleotide mutase (RXN0-743), EC 5.4.99.18
   N5-carboxyaminoimidazole ribonucleotide -> 5-amino-1-(5-phospho-D-ribosyl)imidazole-4-carboxylate  (system)
   Genes: NP_696301.1
   Evidence: PMID 8117684
   Rhea 13194; KEGG R07405

3. phosphoribosylaminoimidazole-succinocarboxamide synthase;phosphoribosylamidoimidazole-succinocarboxamide synthetase (SAICARSYN-RXN), EC 6.3.2.6
   ATP + L-aspartate + 5-amino-1-(5-phospho-D-ribosyl)imidazole-4-carboxylate -> ADP + 5'-phosphoribosyl-4-(N-succinocarboxamide)-5-aminoimidazole + H+ + phosphate  (system)
   Genes: NP_696278.1
   Rhea 22628; KEGG R04591

4. adenylosuccinate lyase;SAICAR lyase;5'-phosphoribosyl-4-(N-succinocarboxamide)-5-aminoimidazole lyase (AICARSYN-RXN), EC 4.3.2.2
   5'-phosphoribosyl-4-(N-succinocarboxamide)-5-aminoimidazole <-> 5-amino-1-(5-phospho-D-ribosyl)imidazole-4-carboxamide + fumarate  (system)
   Genes: NP_696947.1
   Rhea 23923; KEGG R04559